Nucleotide metabolism - Staphylococcus lugdunensis HKU09-01
KEGG pathway slg01232
Organism: Staphylococcus lugdunensis HKU09-01 (Prokaryotes > Bacteria > Bacilli > Staphylococcus)
Derived from the reference map by orthology, which does not show that the pathway is active here.
Class: Pathway map

## Deoxyribonucleotide biosynthesis, ADP/GDP/CDP/UDP => dATP/dGTP/dCTP/dUTP (module M00053, complete in this genome)
1. ADP => dADP. dADP + Thioredoxin disulfide + H2O <=> Thioredoxin + ADP (R02017, EC 1.17.4.1). Catalysed by ribonucleoside-diphosphate reductase alpha chain: SLGD_02101; ribonucleoside-diphosphate reductase beta chain: SLGD_02100.
2. dADP <=> dATP. ATP + dADP <=> ADP + dATP (R01137, EC 2.7.4.6). Catalysed by nucleoside-diphosphate kinase: SLGD_01438.
3. New starting compound: GDP => dGDP. dGDP + Thioredoxin disulfide + H2O <=> GDP + Thioredoxin (R02019, EC 1.17.4.1). Catalysed by ribonucleoside-diphosphate reductase alpha chain: SLGD_02101; ribonucleoside-diphosphate reductase beta chain: SLGD_02100.
4. dGDP <=> dGTP. ATP + dGDP <=> ADP + dGTP (R01857, EC 2.7.4.6). Catalysed by nucleoside-diphosphate kinase: SLGD_01438.
5. New starting compound: CDP => dCDP. dCDP + Thioredoxin disulfide + H2O <=> Thioredoxin + CDP (R02024, EC 1.17.4.1). Catalysed by ribonucleoside-diphosphate reductase alpha chain: SLGD_02101; ribonucleoside-diphosphate reductase beta chain: SLGD_02100.
6. dCDP <=> dCTP. ATP + dCDP <=> ADP + dCTP (R02326, EC 2.7.4.6). Catalysed by nucleoside-diphosphate kinase: SLGD_01438.
7. New starting compound: UDP <=> dUDP. dUDP + Thioredoxin disulfide + H2O <=> Thioredoxin + UDP (R02018, EC 1.17.4.1). Catalysed by ribonucleoside-diphosphate reductase alpha chain: SLGD_02101; ribonucleoside-diphosphate reductase beta chain: SLGD_02100.
8. dUDP <=> dUTP. ATP + dUDP <=> ADP + dUTP (R02331, EC 2.7.4.6). Catalysed by nucleoside-diphosphate kinase: SLGD_01438.

## Guanine ribonucleotide biosynthesis, IMP => GDP,GTP (module M00050, complete in this genome)
1. IMP => Xanthosine 5'-phosphate. IMP + NAD+ + H2O <=> Xanthosine 5'-phosphate + NADH + H+ (R01130, EC 1.1.1.205). Catalysed by IMP dehydrogenase: SLGD_02472.
2. Xanthosine 5'-phosphate => GMP. ATP + Xanthosine 5'-phosphate + Ammonia <=> AMP + Diphosphate + GMP (R01230, EC 6.3.5.2). Catalysed by GMP synthase (glutamine-hydrolysing): SLGD_02471. Alternatively: ATP + Xanthosine 5'-phosphate + L-Glutamine + H2O <=> AMP + Diphosphate + GMP + L-Glutamate (R01231, EC 6.3.5.2). Catalysed by GMP synthase (glutamine-hydrolysing): SLGD_02471.
3. GMP <=> GDP. ATP + GMP <=> ADP + GDP (R00332, EC 2.7.4.8). Catalysed by guanylate kinase: SLGD_01695.
4. GDP <=> GTP. ATP + GDP <=> ADP + GTP (R00330, EC 2.7.4.6). Catalysed by nucleoside-diphosphate kinase: SLGD_01438.

## Pyrimidine ribonucleotide biosynthesis, UMP => UDP/UTP,CDP/CTP (module M00052, complete in this genome)
1. UMP <=> UDP. ATP + UMP <=> ADP + UDP (R00158, EC 2.7.4.22). Catalysed by uridylate kinase: SLGD_01637.
2. UDP <=> UTP. ATP + UDP <=> ADP + UTP (R00156, EC 2.7.4.6). Catalysed by nucleoside-diphosphate kinase: SLGD_01438.
3. UTP => CTP. ATP + UTP + Ammonia <=> ADP + Orthophosphate + CTP (R00571, EC 6.3.4.2). Catalysed by CTP synthase: SLGD_00897. Alternatively: ATP + UTP + L-Glutamine + H2O <=> ADP + Orthophosphate + CTP + L-Glutamate (R00573, EC 6.3.4.2). Catalysed by CTP synthase: SLGD_00897.
4. CTP <=> CDP. ATP + CDP <=> ADP + CTP (R00570, EC 2.7.4.6). Catalysed by nucleoside-diphosphate kinase: SLGD_01438.

## Adenine ribonucleotide biosynthesis, IMP => ADP,ATP (module M00049, complete in this genome)
1. IMP => N6-(1,2-Dicarboxyethyl)-AMP. GTP + IMP + L-Aspartate <=> GDP + Orthophosphate + N6-(1,2-Dicarboxyethyl)-AMP (R01135, EC 6.3.4.4). Catalysed by adenylosuccinate synthase: SLGD_02562.
2. N6-(1,2-Dicarboxyethyl)-AMP => AMP. N6-(1,2-Dicarboxyethyl)-AMP <=> Fumarate + AMP (R01083, EC 4.3.2.2). Catalysed by adenylosuccinate lyase: SLGD_01018.
3. AMP <=> ADP. ATP + AMP <=> 2 ADP (R00127, EC 2.7.4.3). Catalysed by adenylate kinase: SLGD_00793.
4. ADP <=> ATP. ATP + NDP <=> ADP + Nucleoside triphosphate (R00331, EC 2.7.4.6). Catalysed by nucleoside-diphosphate kinase: SLGD_01438.

## Pyrimidine deoxyribonucleotide biosynthesis, UDP => dTTP (module M00938, partly present)
1. UDP <=> dUDP. Reaction R02018 (SLGD_02101, SLGD_02100), as in step 7 of module M00053.
2. dUDP <=> dUTP. Reaction R02331 (SLGD_01438), as in step 8 of module M00053.
3. dUTP => dUMP. Reaction R02100. No gene is listed for this step.
4. dUMP => dTMP. dUMP + 5,10-Methylenetetrahydrofolate <=> Dihydrofolate + dTMP (R02101, EC 2.1.1.45). Catalysed by thymidylate synthase: SLGD_01520.
5. dTMP => dTDP. ATP + dTMP <=> ADP + dTDP (R02094, EC 2.7.4.9). Catalysed by dTMP kinase: SLGD_02426.
6. dTDP <=> dTTP. ATP + dTDP <=> ADP + dTTP (R02093, EC 2.7.4.6). Catalysed by nucleoside-diphosphate kinase: SLGD_01438.

## Further reactions
  Adenosine => Inosine. Adenosine + H2O <=> Inosine + Ammonia (R01560, EC 3.5.4.4). Catalysed by purine-nucleoside/S-methyl-5'-thioadenosine phosphorylase / adenosine deaminase: SLGD_01716.
  Inosine <=> Hypoxanthine. Inosine + Orthophosphate <=> Hypoxanthine + alpha-D-Ribose 1-phosphate (R01863, EC 2.4.2.1). Catalysed by purine-nucleoside phosphorylase: SLGD_00877; purine-nucleoside/S-methyl-5'-thioadenosine phosphorylase / adenosine deaminase: SLGD_01716.
  Guanosine <=> Guanine. Guanosine + Orthophosphate <=> Guanine + alpha-D-Ribose 1-phosphate (R02147, EC 2.4.2.1). Catalysed by purine-nucleoside phosphorylase: SLGD_00877; purine-nucleoside/S-methyl-5'-thioadenosine phosphorylase / adenosine deaminase: SLGD_01716.
  Adenine <=> AMP. AMP + Diphosphate <=> Adenine + 5-Phospho-alpha-D-ribose 1-diphosphate (R00190, EC 2.4.2.7). Catalysed by adenine phosphoribosyltransferase: SLGD_01286.
  Hypoxanthine => IMP. IMP + Diphosphate <=> Hypoxanthine + 5-Phospho-alpha-D-ribose 1-diphosphate (R01132, EC 2.4.2.8). Catalysed by hypoxanthine phosphoribosyltransferase: SLGD_02398.
  GMP => IMP. IMP + Ammonia + NADP+ <=> GMP + NADPH + H+ (R01134, EC 1.7.1.7). Catalysed by GMP reductase: SLGD_01561.
  Deoxyguanosine => dGMP. ATP + Deoxyguanosine <=> ADP + dGMP (R01967, EC 2.7.1.113). Catalysed by deoxyguanosine kinase: SLGD_02326.
  Deoxyguanosine <=> Guanine. Deoxyguanosine + Orthophosphate <=> Guanine + 2-Deoxy-D-ribose 1-phosphate (R01969, EC 2.4.2.1). Catalysed by purine-nucleoside phosphorylase: SLGD_00877.
  Guanine => GMP. GMP + Diphosphate <=> Guanine + 5-Phospho-alpha-D-ribose 1-diphosphate (R01229, EC 2.4.2.22, 2.4.2.8). Catalysed by hypoxanthine phosphoribosyltransferase: SLGD_02398; xanthine phosphoribosyltransferase: SLGD_02474.
  dGMP <=> dGDP. ATP + dGMP <=> ADP + dGDP (R02090, EC 2.7.4.8). Catalysed by guanylate kinase: SLGD_01695.
  Uracil => UMP. UMP + Diphosphate <=> Uracil + 5-Phospho-alpha-D-ribose 1-diphosphate (R00966, EC 2.4.2.9). Catalysed by uracil phosphoribosyltransferase: SLGD_00912; pyrimidine operon attenuation protein / uracil phosphoribosyltransferase: SLGD_01706.
  Uridine => UMP. ATP + Uridine <=> ADP + UMP (R00964, EC 2.7.1.48). Catalysed by uridine kinase: SLGD_01308.
  Uridine => UMP. GTP + Uridine <=> GDP + UMP (R00968, EC 2.7.1.48). Catalysed by uridine kinase: SLGD_01308.
  Uridine <=> Uracil. Uridine + Orthophosphate <=> Uracil + alpha-D-Ribose 1-phosphate (R01876, EC 2.4.2.2). Catalysed by pyrimidine-nucleoside phosphorylase: SLGD_00879.
  Cytidine => CMP. ATP + Cytidine <=> ADP + CMP (R00513, EC 2.7.1.48). Catalysed by uridine kinase: SLGD_01308.
  CMP <=> CDP. ATP + CMP <=> ADP + CDP (R00512, EC 2.7.4.25). Catalysed by CMP/dCMP kinase: SLGD_01430.
  Cytidine => CMP. GTP + Cytidine <=> GDP + CMP (R00517, EC 2.7.1.48). Catalysed by uridine kinase: SLGD_01308.
  Cytidine => Uridine. Cytidine + H2O <=> Uridine + Ammonia (R01878, EC 3.5.4.5). Catalysed by cytidine deaminase: SLGD_01347.
  Cytidine <=> Cytosine. Cytidine + Orthophosphate <=> Cytosine + alpha-D-Ribose 1-phosphate (R02296, EC 2.4.2.2). Catalysed by pyrimidine-nucleoside phosphorylase: SLGD_00879.
  dCMP => dUMP. dCMP + H2O <=> dUMP + Ammonia (R01663, EC 3.5.4.12). Catalysed by dCMP deaminase: dCMP deaminase (SLGD_01326).
  dUMP => dUDP. ATP + dUMP <=> ADP + dUDP (R02098, EC 2.7.4.9). Catalysed by dTMP kinase: SLGD_02426.
  Deoxyuridine => dUMP. ATP + Deoxyuridine <=> ADP + dUMP (R02099, EC 2.7.1.21). Catalysed by thymidine kinase: SLGD_00905.
  Deoxycytidine => dCMP. ATP + Deoxycytidine <=> ADP + dCMP (R01666, EC 2.7.1.74). Catalysed by deoxyadenosine/deoxycytidine kinase: SLGD_02327.
  dCMP <=> dCDP. ATP + dCMP <=> ADP + dCDP (R01665, EC 2.7.4.25). Catalysed by CMP/dCMP kinase: SLGD_01430.
  Deoxycytidine => Deoxyuridine. Deoxycytidine + H2O <=> Deoxyuridine + Ammonia (R02485, EC 3.5.4.5). Catalysed by cytidine deaminase: SLGD_01347.
  Thymidine => dTMP. ATP + Thymidine <=> ADP + dTMP (R01567, EC 2.7.1.21). Catalysed by thymidine kinase: SLGD_00905.
  Thymidine <=> Thymine. Thymidine + Orthophosphate <=> Thymine + 2-Deoxy-D-ribose 1-phosphate (R01570, EC 2.4.2.2). Catalysed by pyrimidine-nucleoside phosphorylase: SLGD_00879.
  Adenosine <=> Adenine. Adenosine + Orthophosphate <=> Adenine + alpha-D-Ribose 1-phosphate (R01561, EC 2.4.2.1). Catalysed by purine-nucleoside phosphorylase: SLGD_00877; purine-nucleoside/S-methyl-5'-thioadenosine phosphorylase / adenosine deaminase: SLGD_01716.
  Xanthine => Xanthosine 5'-phosphate. Xanthosine 5'-phosphate + Diphosphate <=> Xanthine + 5-Phospho-alpha-D-ribose 1-diphosphate (R02142, EC 2.4.2.22, 2.4.2.8). Catalysed by hypoxanthine phosphoribosyltransferase: SLGD_02398; xanthine phosphoribosyltransferase: SLGD_02474.
  Xanthosine <=> Xanthine. Xanthosine + Orthophosphate <=> Xanthine + alpha-D-Ribose 1-phosphate (R02297, EC 2.4.2.1). Catalysed by purine-nucleoside phosphorylase: SLGD_00877.
  ATP => dATP. ATP + Formate <=> dATP + CO2 + H2O (R11634, EC 1.1.98.6). Catalysed by ribonucleoside-triphosphate reductase (formate): SLGD_00365.
  GTP => dGTP. GTP + Formate <=> dGTP + CO2 + H2O (R11633, EC 1.1.98.6). Catalysed by ribonucleoside-triphosphate reductase (formate): SLGD_00365.
  UTP => dUTP. UTP + Formate <=> dUTP + CO2 + H2O (R11635, EC 1.1.98.6). Catalysed by ribonucleoside-triphosphate reductase (formate): SLGD_00365.
  CTP => dCTP. CTP + Formate <=> dCTP + CO2 + H2O (R11636, EC 1.1.98.6). Catalysed by ribonucleoside-triphosphate reductase (formate): SLGD_00365.
  XTP => Xanthosine 5'-phosphate. XTP + H2O <=> Xanthosine 5'-phosphate + Diphosphate (R02720, EC 3.6.1.66). Catalysed by XTP/dITP diphosphohydrolase: SLGD_01731.
  dIDP <=> dITP. ATP + dIDP <=> ADP + dITP (R03530, EC 2.7.4.6). Catalysed by nucleoside-diphosphate kinase: SLGD_01438.
  dITP => 2'-Deoxyinosine 5'-phosphate. dITP + H2O <=> 2'-Deoxyinosine 5'-phosphate + Diphosphate (R03531, EC 3.6.1.66). Catalysed by XTP/dITP diphosphohydrolase: SLGD_01731.
  Deoxyinosine <=> Hypoxanthine. Deoxyinosine + Orthophosphate <=> Hypoxanthine + 2-Deoxy-D-ribose 1-phosphate (R02748, EC 2.4.2.1). Catalysed by purine-nucleoside phosphorylase: SLGD_00877.
  IDP <=> ITP. ATP + IDP <=> ADP + ITP (R00722, EC 2.7.4.6). Catalysed by nucleoside-diphosphate kinase: SLGD_01438.
  dAMP <=> dADP. ATP + dAMP <=> ADP + dADP (R01547, EC 2.7.4.3). Catalysed by adenylate kinase: SLGD_00793.
  Deoxyadenosine => dAMP. ATP + Deoxyadenosine <=> ADP + dAMP (R02089, EC 2.7.1.76). Catalysed by deoxyadenosine/deoxycytidine kinase: SLGD_02327.
  Deoxyadenosine <=> Adenine. Deoxyadenosine + Orthophosphate <=> Adenine + 2-Deoxy-D-ribose 1-phosphate (R02557, EC 2.4.2.1). Catalysed by purine-nucleoside phosphorylase: SLGD_00877.

## Modules complete in this genome
  Adenine ribonucleotide biosynthesis, IMP => ADP,ATP (M00049)
  Guanine ribonucleotide biosynthesis, IMP => GDP,GTP (M00050)
  Pyrimidine ribonucleotide biosynthesis, UMP => UDP/UTP,CDP/CTP (M00052)
  Deoxyribonucleotide biosynthesis, ADP/GDP/CDP/UDP => dATP/dGTP/dCTP/dUTP (M00053)
